A KEGG organism pathway
Organism: Paenibacillus sp. E222 (Prokaryotes > Bacteria > Bacilli > Paenibacillus)
Derived from the reference map by orthology, which does not show that the pathway is active here.

Reaction sequence 1
(1) Phosphoenolpyruvate + CO2 => Oxaloacetate. Orthophosphate + Oxaloacetate <=> H2O + Phosphoenolpyruvate + CO2 (R00345, EC 4.1.1.31). Catalysed by phosphoenolpyruvate carboxylase: ppc (HW560_09570).
(2) Oxaloacetate => (S)-Malate. (S)-Malate + NAD+ <=> Oxaloacetate + NADH + H+ (R00342, EC 1.1.1.37). Catalysed by malate dehydrogenase: mdh (HW560_28575).

Reaction sequence 2 (genes listed for only part of it)
(1) CO2 + D-Ribulose 1,5-bisphosphate => 3-Phospho-D-glycerate. Reaction R00024. No gene is listed for this step.
(2) 3-Phospho-D-glycerate => 3-Phospho-D-glyceroyl phosphate. ATP + 3-Phospho-D-glycerate <=> ADP + 3-Phospho-D-glyceroyl phosphate (R01512, EC 2.7.2.3). Catalysed by phosphoglycerate kinase: HW560_04480.
(3) 3-Phospho-D-glyceroyl phosphate => D-Glyceraldehyde 3-phosphate. D-Glyceraldehyde 3-phosphate + Orthophosphate + NAD+ <=> 3-Phospho-D-glyceroyl phosphate + NADH + H+ (R01061, EC 1.2.1.12). Catalysed by glyceraldehyde 3-phosphate dehydrogenase (phosphorylating): gap (HW560_04485), gap (HW560_18650), gap (HW560_18735), gap (HW560_21015).
(4) D-Glyceraldehyde 3-phosphate <=> Glycerone phosphate (R01015, EC 5.3.1.1). Catalysed by triosephosphate isomerase (TIM): HW560_04475.
(5) D-Glyceraldehyde 3-phosphate + Glycerone phosphate => D-Fructose 1,6-bisphosphate. D-Fructose 1,6-bisphosphate <=> Glycerone phosphate + D-Glyceraldehyde 3-phosphate (R01068, EC 4.1.2.13). Catalysed by fructose-bisphosphate aldolase, class II: fba (HW560_04775), HW560_07080.
(6) D-Fructose 1,6-bisphosphate => D-Fructose 6-phosphate. D-Fructose 1,6-bisphosphate + H2O <=> D-Fructose 6-phosphate + Orthophosphate (R00762, EC 3.1.3.11). Catalysed by fructose-1,6-bisphosphatase II: glpX (HW560_22705); fructose-1,6-bisphosphatase III: HW560_20885.
(7) D-Fructose 6-phosphate + D-Glyceraldehyde 3-phosphate <=> D-Erythrose 4-phosphate + D-Xylulose 5-phosphate (R01067, EC 2.2.1.1). Catalysed by transketolase: tkt (HW560_31255).
(8) D-Erythrose 4-phosphate + Glycerone phosphate => Sedoheptulose 1,7-bisphosphate. Sedoheptulose 1,7-bisphosphate <=> Glycerone phosphate + D-Erythrose 4-phosphate (R01829, EC 4.1.2.13). Catalysed by fructose-bisphosphate aldolase, class II: fba, HW560_07080.
(9) From the product of step 7: D-Erythrose 4-phosphate + D-Fructose 6-phosphate => Sedoheptulose 7-phosphate + D-Glyceraldehyde 3-phosphate. Sedoheptulose 7-phosphate + D-Glyceraldehyde 3-phosphate <=> D-Erythrose 4-phosphate + D-Fructose 6-phosphate (R08575, EC 2.2.1.2). Catalysed by transaldolase: fsa (HW560_10805), fsa (HW560_18155).
(10) From the product of step 8: Sedoheptulose 1,7-bisphosphate => Sedoheptulose 7-phosphate. Reaction R01845. No gene is listed for this step.
(11) Sedoheptulose 7-phosphate + D-Glyceraldehyde 3-phosphate <=> D-Ribose 5-phosphate + D-Xylulose 5-phosphate (R01641, EC 2.2.1.1). Catalysed by transketolase: tkt.
(12) D-Ribose 5-phosphate <=> D-Ribulose 5-phosphate (R01056, EC 5.3.1.6). Catalysed by ribose 5-phosphate isomerase A: rpiA (HW560_27405).
(13) From the product of step 11: D-Xylulose 5-phosphate => D-Ribulose 5-phosphate. D-Ribulose 5-phosphate <=> D-Xylulose 5-phosphate (R01529, EC 5.1.3.1). Catalysed by ribulose-phosphate 3-epimerase: HW560_16285.
(14) D-Ribulose 5-phosphate => D-Ribulose 1,5-bisphosphate. Reaction R01523. No gene is listed for this step.

Further reactions
  Pyruvate => Phosphoenolpyruvate. ATP + Pyruvate + Orthophosphate <=> AMP + Phosphoenolpyruvate + Diphosphate (R00206, EC 2.7.9.1). Catalysed by pyruvate, orthophosphate dikinase: HW560_25520.

This pathway is Carbon fixation in photosynthetic organisms - Paenibacillus sp. E222.
KEGG pathway pezz00710
Class: Metabolism > Energy metabolism

Modules complete in this genome
  CAM (Crassulacean acid metabolism), dark (M00168)
